Lactobacillus sakei strain RI-403 (Tjmoutinho/Lactobacillus), a genome-scale metabolic model of Latilactobacillus sakei: subsystems with one or two reactions
The model file names no subsystems; reactions are grouped by the subsystem or pathway that their identifiers have in BiGG, VMH, KEGG or MetaCyc, so a group may be only a fragment of its pathway.

Biosynthesis of siderophore group nonribosomal peptides
1. Isochorismate pyruvate-hydrolase (rxn02177_c), EC 3.3.2.1
   H2O + Isochorismate => Pyruvate + 2,3-Dihydroxy-2,3-dihydrobenzoate  (cytosol)
   Genes: 1599__SBML_DOT&SBML_DOT__peg_._1962

glycerol-3-phosphate to cytochrome bo oxidase electron transfer
1. sn-glycerol 3-phosphate:ubiquinone-8 oxidoreductase (rxn08556_c), EC 1.1.5.3, 1.1.99.5
   Glycerol-3-phosphate + Ubiquinone-8 => Glycerone-phosphate + Ubiquinol-8  (cytosol)
   Genes: 1599__SBML_DOT&SBML_DOT__peg_._188
2. anaerobic glycerol-3-phosphate dehydrogenase (rxn08558_c), EC 1.1.5.3, 1.1.99.5
   Glycerol-3-phosphate + 2-Demethylmenaquinone 8 => Glycerone-phosphate + 2-Demethylmenaquinol 8  (cytosol)
   Genes: 1599__SBML_DOT&SBML_DOT__peg_._188

(aminomethyl)phosphonate degradation
1. diphosphate phosphohydrolase (rxn00001_c), EC 3.6.1.1
   H2O + PPi => 2 Phosphate + H+  (cytosol)
   Genes: 1599__SBML_DOT&SBML_DOT__peg_._1395

Vitamin B6 metabolism
1. D-erythrose 4-phosphate:NAD+ oxidoreductase (rxn01331_c), EC 1.2.1.72
   H2O + NAD + D-Erythrose4-phosphate => NADH + 2 H+ + 4-Phosphoerythronate  (cytosol)
   Genes: 1599__SBML_DOT&SBML_DOT__peg_._144
2. Pyridoxal 5-phosphate synthase (rxn05144_c)
   L-Glutamine + Glyceraldehyde3-phosphate + D-Ribulose5-phosphate => 3 H2O + Phosphate + Pyridoxal phosphate + L-Glutamate + H+  (cytosol)

beta-Alanine metabolism
1. N-Acetyl-beta-alanine amidohydrolase (rxn00658_c), EC 3.5.1.21
   H2O + N-Acetyl-beta-alanine <=> Acetate + beta-Alanine  (cytosol)
   Genes: 1599__SBML_DOT&SBML_DOT__peg_._943

Ascorbate and aldarate metabolism
1. galactarate hydro-lyase (5-dehydro-4-deoxy-D-glucarate-forming) (rxn03887_c), EC 4.2.1.42
   D-Mucic acid => H2O + 5-Dehydro-4-deoxy-D-glucarate  (cytosol)
   Genes: 1599__SBML_DOT&SBML_DOT__peg_._448 or 1599__SBML_DOT&SBML_DOT__peg_._461
2. rxn07493 (rxn07493_c), EC 2.7.7.-, 2.7.7.69
   Phosphate + H+ + GDP-L-galactose <=> GDP + L-Galactose 1-phosphate  (cytosol)
   Genes: 1599__SBML_DOT&SBML_DOT__peg_._1363

Taurine and hypotaurine metabolism
1. ATP:acetate phosphotransferase (rxn00225_c), EC 2.7.2.1, 2.7.2.15
   ATP + Acetate <=> ADP + Acetylphosphate  (cytosol)
   Genes: 1599__SBML_DOT&SBML_DOT__peg_._1722 or 1599__SBML_DOT&SBML_DOT__peg_._675 or 1599__SBML_DOT&SBML_DOT__peg_._909
2. acetyl-CoA:phosphate acetyltransferase (rxn00173_c), EC 2.3.1.8
   Phosphate + Acetyl-CoA <=> CoA + Acetylphosphate  (cytosol)
   Genes: 1599__SBML_DOT&SBML_DOT__peg_._1180

Inositol phosphate metabolism
1. 1D-myo-Inositol 1-phosphate phosphohydrolase (rxn00881_c), EC 3.1.3.25
   H2O + Inositol 1-phosphate => Phosphate + L-Inositol  (cytosol)
   Genes: 1599__SBML_DOT&SBML_DOT__peg_._1290
2. 1D-myo-Inositol 4-phosphate phosphohydrolase (rxn00882_c), EC 3.1.3.25
   H2O + Inositol 4-phosphate => Phosphate + L-Inositol  (cytosol)
   Genes: 1599__SBML_DOT&SBML_DOT__peg_._1290

pyruvate fermentation to opines
1. N-(D-1-carboxyethyl)-beta-alanine:NAD+ oxidoreductase (beta-alanine-forming) (rxn00655_c), EC 1.5.1.26
   H2O + NAD + beta-Alanopine <=> NADH + Pyruvate + H+ + beta-Alanine  (cytosol)
   Genes: 1599__SBML_DOT&SBML_DOT__peg_._1367 or 1599__SBML_DOT&SBML_DOT__peg_._686

Phenylalanine metabolism
1. acetaldehyde:NAD+ oxidoreductase (CoA-acetylating) (rxn00171_c), EC 1.2.1.10
   NAD + CoA + Acetaldehyde <=> NADH + Acetyl-CoA + H+  (cytosol)
   Genes: 1599__SBML_DOT&SBML_DOT__peg_._1861

Fatty Acid Degradation
1. Acetyl-CoA:acetyl-CoA C-acetyltransferase (rxn00178_c), EC 2.3.1.9
   2 Acetyl-CoA <=> CoA + Acetoacetyl-CoA  (cytosol)
   Genes: 1599__SBML_DOT&SBML_DOT__peg_._440 or 1599__SBML_DOT&SBML_DOT__peg_._440
2. primary_alcohol:NAD+ oxidoreductase (rxn05871_c), EC 1.1.1.1, 1.1.1.71
   NAD + 1-Alcohol <=> NADH + H+ + RCHO  (cytosol)
   Genes: 1599__SBML_DOT&SBML_DOT__peg_._1447 or 1599__SBML_DOT&SBML_DOT__peg_._1861 or 1599__SBML_DOT&SBML_DOT__peg_._21 or 1599__SBML_DOT&SBML_DOT__peg_._639

L-proline biosynthesis II (from arginine)
1. L-Citrulline N5-carbamoyldihydrolase (rxn00465_c), EC 3.5.1.20
   H2O + 2 H+ + Citrulline <=> CO2 + NH3 + Ornithine  (cytosol)
   Genes: 1599__SBML_DOT&SBML_DOT__peg_._1734

poly(ribitol phosphate) wall teichoic acid biosynthesis I (B. subtilis)
1. UDP-N-acetyl-D-mannosamine:N-acetyl-beta-D-glucosaminyldiphosphoundecaprenol beta-1,4-N-acetylmannosaminyltransferase (rxn03852_c), EC 2.4.1.187
   UDP-N-acetyl-D-mannosamine + Undecaprenyl diphospho N-acetyl-glucosamine <=> UDP + N-Acetyl-beta-D-mannosaminyl-1,4-N-acetyl-D- glucosaminyldiphosphoundecaprenol  (cytosol)
   Genes: 1599__SBML_DOT&SBML_DOT__peg_._532

Steroid biosynthesis
1. rxn07312 (rxn07312_c), EC 2.1.1.41
   S-Adenosyl-L-methionine + Cycloartenol <=> S-Adenosyl-homocysteine + H+ + 24-Methylenecycloartanol  (cytosol)
   Genes: 1599__SBML_DOT&SBML_DOT__peg_._1366
2. S-Adenosyl-L-methionine:zymosterol C-methyltransferase (rxn03063_c), EC 2.1.1.41
   S-Adenosyl-L-methionine + Zymosterol <=> S-Adenosyl-homocysteine + H+ + Fecosterol  (cytosol)
   Genes: 1599__SBML_DOT&SBML_DOT__peg_._1366

fructan biosynthesis
1. sucrose:sucrose 1'-beta-D-fructosyltransferase (rxn00012_c), EC 2.4.1.99
   2 Sucrose <=> D-Glucose + 1F-beta-D-Fructosylsucrose  (cytosol)
   Genes: 1599__SBML_DOT&SBML_DOT__peg_._531

glycerol degradation I
1. glycerol transport in/out via diffusion reversible (rxn05581_c)
   Glycerol [cytosol] <=> Glycerol [extracellular]
   Genes: 1599__SBML_DOT&SBML_DOT__peg_._189 or 1599__SBML_DOT&SBML_DOT__peg_._325 or 1599__SBML_DOT&SBML_DOT__peg_._536

citrate lyase activation
1. ATP:3'-dephospho-CoA 5-triphosphoribosyltransferase (rxn09320_c), EC 2.4.2.52, 2.7.8.25
   ATP + Dephospho-CoA <=> Adenine + 2'-(5''-triphosphoribosyl)-3'-dephospho-CoA  (cytosol)
   Genes: 1599__SBML_DOT&SBML_DOT__peg_._975

Clavulanic acid biosynthesis
1. rxn03762 (rxn03762_c), EC 2.5.1.66
   L-Arginine + Glyceraldehyde3-phosphate <=> Phosphate + H+ + L-N2-(2-Carboxyethyl)arginine  (cytosol)
   Genes: 1599__SBML_DOT&SBML_DOT__peg_._718 or 1599__SBML_DOT&SBML_DOT__peg_._985

Riboflavin metabolism
1. ATP:riboflavin 5'-phosphotransferase (rxn00392_c), EC 2.7.1.26
   ATP + Riboflavin <=> ADP + FMN + H+  (cytosol)
   Genes: 1599__SBML_DOT&SBML_DOT__peg_._585 and 1599__SBML_DOT&SBML_DOT__peg_._585
2. ATP:FMN adenylyltransferase (rxn00122_c), EC 2.7.7.2
   ATP + FMN => PPi + FAD  (cytosol)
   Genes: 1599__SBML_DOT&SBML_DOT__peg_._585 and 1599__SBML_DOT&SBML_DOT__peg_._585

Carbon fixation in photosynthetic organisms
1. Sedoheptulose 1,7-bisphosphate D-glyceraldehyde-3-phosphate-lyase (rxn01334_c), EC 4.1.2.-, 4.1.2.13
   Sedoheptulose 1,7-bisphosphate <=> Glycerone-phosphate + D-Erythrose4-phosphate  (cytosol)
   Genes: 1599__SBML_DOT&SBML_DOT__peg_._488
2. D-fructose-6-phosphate D-erythrose-4-phosphate-lyase (adding phosphate; acetyl-phosphate-forming) (rxn00548_c), EC 4.1.2.22
   Phosphate + D-fructose-6-phosphate => H2O + Acetylphosphate + D-Erythrose4-phosphate  (cytosol)
   Genes: 1599__SBML_DOT&SBML_DOT__peg_._828

Synthesis and degradation of ketone bodies
1. acetyl-CoA:acetoacetyl-CoA C-acetyltransferase (thioester-hydrolysing, carboxymethyl-forming) (rxn01454_c), EC 2.3.3.10, 4.1.3.5
   H2O + Acetyl-CoA + Acetoacetyl-CoA => CoA + H+ + HMG-CoA  (cytosol)
   Genes: 1599__SBML_DOT&SBML_DOT__peg_._438

Ether lipid metabolism
1. rxn07261 (rxn07261_c), EC 2.7.8.1
   CMP + 2 H+ + Plasmenylethanolamine <=> CDPethanolamine + 1-Alkenyl-2-acylglycerol  (cytosol)
   Genes: 1599__SBML_DOT&SBML_DOT__peg_._283
2. CDPethanolamine:1-alkyl-2-acylglycerol ethanolaminephosphotransferase (rxn07100_c), EC 2.7.8.1
   CDPethanolamine + 1-Alkyl-2-acylglycerol <=> CMP + 2 H+ + 1-Alkyl-2-acylglycerophosphoethanolamine  (cytosol)
   Genes: 1599__SBML_DOT&SBML_DOT__peg_._283

Lipoic acid metabolism
1. ATP:lipoate adenylyltransferase (rxn07584_c), EC 2.7.7.63
   ATP + Lipoate <=> PPi + Lipoyl-AMP  (cytosol)
   Genes: 1599__SBML_DOT&SBML_DOT__peg_._1435

succinoglycan biosynthesis
1. UDP galactose:undecaprenyl-phosphate galactose phosphotransferase (rxn01119_c), EC 2.7.8.6
   UDP-galactose + Undecaprenylphosphate <=> UMP + alpha-D-Galactosyl-diphosphoundecaprenol  (cytosol)
   Genes: 1599__SBML_DOT&SBML_DOT__peg_._470

superoxide radicals degradation
1. Superoxide:superoxide oxidoreductase (rxn00206_c), EC 1.15.1.1
   2 H+ + 2 O2- => O2 + H2O2  (cytosol)
   Genes: 1599__SBML_DOT&SBML_DOT__peg_._1475

superpathway of chorismate metabolism
1. GTP 7,8-8,9-dihydrolase (rxn00299_c), EC 3.5.4.16
   H2O + GTP => Formate + H+ + 7,8-Dihydroneopterin 3'-triphosphate  (cytosol)
   Genes: 1599__SBML_DOT&SBML_DOT__peg_._1270 or (1599__SBML_DOT&SBML_DOT__peg_._1557 or 1599__SBML_DOT&SBML_DOT__peg_._673)
2. 1,4-dihydroxy-2-naphthoate octaprenyltransferase (rxn08333_c), EC 2.5.1.74
   1-4-Dihydroxy-2-naphthoate + Farnesylfarnesylgeraniol => CO2 + PPi + 2-Demethylmenaquinol 8  (cytosol)

Lysine degradation
1. 6-Amino-2-oxohexanoate cyclation (rxn02916_c)
   2-Oxo-6-aminocaproate => H2O + H+ + delta1-Piperideine-2-carboxylate  (cytosol)
2. N2-(D-1-carboxylethyl)-L-lysine:NADP+ oxidoreductase (L-lysine-forming) (rxn00314_c), EC 1.5.1.16
   H2O + NADP + Lysopine <=> NADPH + Pyruvate + L-Lysine + H+  (cytosol)
   Genes: 1599__SBML_DOT&SBML_DOT__peg_._945

Chloroalkane and chloroalkene degradation
1. trans-3-Chloro-2-propene-1-ol:NAD+ oxidoreductase (rxn14054_c), EC 1.1.1.1
   NAD + trans-3-Chloro-2-propene-1-ol <=> NADH + H+ + 3-Chloroallyl aldehyde  (cytosol)
   Genes: 1599__SBML_DOT&SBML_DOT__peg_._1447 or 1599__SBML_DOT&SBML_DOT__peg_._1861 or 1599__SBML_DOT&SBML_DOT__peg_._21 or 1599__SBML_DOT&SBML_DOT__peg_._639
2. cis-3-Chloro-2-propene-1-ol:NAD+ oxidoreductase (rxn14089_c), EC 1.1.1.1
   NAD + cis-3-Chloro-2-propene-1-ol <=> NADH + H+ + cis-3-Chloroallyl aldehyde  (cytosol)
   Genes: 1599__SBML_DOT&SBML_DOT__peg_._1447 or 1599__SBML_DOT&SBML_DOT__peg_._1861 or 1599__SBML_DOT&SBML_DOT__peg_._21 or 1599__SBML_DOT&SBML_DOT__peg_._639

Aminobenzoate degradation
1. rxn03721 (rxn03721_c), EC 3.1.8.1
   H2O + DNTP <=> H+ + PNP + DETP  (cytosol)
   Genes: 1599__SBML_DOT&SBML_DOT__peg_._685
2. rxn03837 (rxn03837_c), EC 3.1.8.1
   H2O + Paraoxon <=> H+ + PNP + Diethylphosphoric acid  (cytosol)
   Genes: 1599__SBML_DOT&SBML_DOT__peg_._685

Flavone and flavonol biosynthesis
1. S-Adenosyl-L-methionine:5,7,4'-trihydroxyflavone 4'-O-methyltransferase (rxn02548_c), EC 2.1.1.75
   S-Adenosyl-L-methionine + Apigenin <=> S-Adenosyl-homocysteine + H+ + Acacetin  (cytosol)
   Genes: 1599__SBML_DOT&SBML_DOT__peg_._1591

rubber biosynthesis
1. Farnesyl diphosphate:Isopentenyl diphosphate farnesyl cistransferase (rxn03843_c), EC 2.5.1.-
   Isopentenyldiphosphate + Farnesyldiphosphate => PPi + H+ + trans,trans,cis-Geranylgeranyl diphosphate  (cytosol)
   Genes: 1599__SBML_DOT&SBML_DOT__peg_._610

Nitrogen metabolism
1. nitrite:NADP+ oxidoreductase (rxn00572_c), EC 1.7.1.2, 1.7.1.3
   H2O + NADP + Nitrite <=> NADPH + H+ + Nitrate  (cytosol)
   Genes: 1599__SBML_DOT&SBML_DOT__peg_._1258

sophoraflavanone G biosynthesis
1. dimethylallyl-diphosphate:leachianone-G 2''-dimethylallyltransferase (rxn14090_c), EC 2.5.1.71
   DMAPP + Leachianone G <=> PPi + H+ + Sophoraflavanone G  (cytosol)
   Genes: 1599__SBML_DOT&SBML_DOT__peg_._1197

Naphthalene degradation
1. (2-naphthyl)methanol:NAD+ oxidoreductase (rxn04736_c), EC 1.1.1.1
   NAD + (2-Naphthyl)methanol <=> NADH + H+ + 2-Naphthaldehyde  (cytosol)
   Genes: 1599__SBML_DOT&SBML_DOT__peg_._1447 or 1599__SBML_DOT&SBML_DOT__peg_._1861 or 1599__SBML_DOT&SBML_DOT__peg_._21 or 1599__SBML_DOT&SBML_DOT__peg_._639
2. 1-hydroxymethylnaphthalene:NAD+ oxidoreductase (rxn04726_c), EC 1.1.1.1
   NAD + 1-Naphthalenemethanol <=> NADH + H+ + 1-Naphthaldehyde  (cytosol)
   Genes: 1599__SBML_DOT&SBML_DOT__peg_._1447 or 1599__SBML_DOT&SBML_DOT__peg_._1861 or 1599__SBML_DOT&SBML_DOT__peg_._21 or 1599__SBML_DOT&SBML_DOT__peg_._639

heterolactic fermentation
1. rxn11040 (rxn11040_c), EC 1.1.1.343, 1.1.1.44
   NAD + 6-Phospho-D-gluconate <=> NADH + CO2 + D-Ribulose5-phosphate  (cytosol)
   Genes: 1599__SBML_DOT&SBML_DOT__peg_._1138 or 1599__SBML_DOT&SBML_DOT__peg_._820

ATP biosynthesis
1. F(1)-ATPase (rxn10042_c), EC 3.6.3.14, 7.1.2.2
   ADP [cytosol] + Phosphate [cytosol] + 4 H+ [extracellular] <=> H2O [cytosol] + ATP [cytosol] + 3 H+ [cytosol]
   Genes: 1599__SBML_DOT&SBML_DOT__peg_._979 and 1599__SBML_DOT&SBML_DOT__peg_._980 and 1599__SBML_DOT&SBML_DOT__peg_._981 and 1599__SBML_DOT&SBML_DOT__peg_._982 and 1599__SBML_DOT&SBML_DOT__peg_._983

D-Alanine metabolism
1. alanine racemase (rxn00283_c), EC 5.1.1.1
   L-Alanine <=> D-Alanine  (cytosol)
   Genes: 1599__SBML_DOT&SBML_DOT__peg_._732 or 1599__SBML_DOT&SBML_DOT__peg_._1547
2. D-AlanineD-Alanine ligase (ADP-forming) (rxn00851_c), EC 6.3.2.4
   ATP + 2 D-Alanine => ADP + Phosphate + H+ + Ala-Ala  (cytosol)

Lipopolysaccharide biosynthesis
1. CTP:3-deoxy-D-manno-octulosonate cytidylyltransferase (rxn02405_c), EC 2.7.7.38
   CTP + KDO => PPi + H+ + CMP-KDO  (cytosol)
   Genes: 1599__SBML_DOT&SBML_DOT__peg_._609

superpathway of methylglyoxal degradation
1. D-lactate dehydrogenase (rxn08783_c), EC 1.1.-.-, 1.1.2.4, 1.1.5.-
   D-Lactate + Ubiquinone-8 => Pyruvate + Ubiquinol-8  (cytosol)
   Genes: 1599__SBML_DOT&SBML_DOT__peg_._598

aerobic respiration I (cytochrome c)
1. dihydronicotinamide adenine dinucleotide-coenzyme Q reductase (rxn08975_c), EC 1.6.5.2, 1.6.5.3, 1.6.5.9
   NADH + H+ + Ubiquinone-8 => NAD + Ubiquinol-8  (cytosol)
   Genes: 1599__SBML_DOT&SBML_DOT__peg_._1753 or 1599__SBML_DOT&SBML_DOT__peg_._1927

lactose degradation II
1. 3-Ketolactose galactohydrolase (rxn03273_c), EC 3.2.1.23
   H2O + 3-Ketolactose <=> beta-D-Glucose + 3-Keto-beta-D-galactose  (cytosol)
   Genes: 1599__SBML_DOT&SBML_DOT__peg_._1692

Carotenoid biosynthesis
1. violaxanthin-neoxanthin isomerase (epoxide-opening) (rxn04757_c), EC 5.3.99.9
   Violaxanthin <=> Neoxanthin  (cytosol)
   Genes: 1599__SBML_DOT&SBML_DOT__peg_._1546 or 1599__SBML_DOT&SBML_DOT__peg_._1730
2. violaxanthin-neoxanthin isomerase (epoxide-opening) (rxn04760_c), EC 5.3.99.9
   9'-cis-Neoxanthin <=> 9-cis-Violaxanthin  (cytosol)
   Genes: 1599__SBML_DOT&SBML_DOT__peg_._1546 or 1599__SBML_DOT&SBML_DOT__peg_._1730

Cyanoamino acid metabolism
1. (Z)-phenylacetaldehyde-oxime hydro-lyase (rxn07454_c), EC 4.99.1.7
   (Z)-Phenylacetaldehyde oxime <=> H2O + Benzyl cyanide  (cytosol)
   Genes: 1599__SBML_DOT&SBML_DOT__peg_._732

Metabolism of xenobiotics by cytochrome P450
1. Trichloroethanol:NAD+ oxidoreductase (rxn04908_c), EC 1.1.1.1
   NADH + H+ + Chloral hydrate <=> H2O + NAD + Trichloroethanol  (cytosol)
   Genes: 1599__SBML_DOT&SBML_DOT__peg_._1447 or 1599__SBML_DOT&SBML_DOT__peg_._1861 or 1599__SBML_DOT&SBML_DOT__peg_._21 or 1599__SBML_DOT&SBML_DOT__peg_._639

Glycosphingolipid biosynthesis - ganglio series
1. CMP-N-acetylneuraminate:alpha-N-acetylneuraminyl-2,3-beta-D-galactoside alpha-2,8-N-acetylneuraminyltransferase (rxn06735_c), EC 2.4.99.8
   CMP-N-acetylneuraminate + GM3 <=> CMP + H+ + GD3  (cytosol)
   Genes: 1599__SBML_DOT&SBML_DOT__peg_._215
2. D-Galactosyl-N-acetyl-D-galactosaminyl-(N-acetylneuraminyl)-D- galactosyl-D-glucosylceramide galactohydrolase (rxn11612_c), EC 3.2.1.23
   H2O + GM1 <=> Galactose + GM2  (cytosol)
   Genes: 1599__SBML_DOT&SBML_DOT__peg_._1692

Benzoate degradation
1. 4-Carboxymuconolactone carboxy-lyase (rxn02483_c), EC 4.1.1.44
   H+ + 4-Carboxymuconolactone => CO2 + 3-oxoadipate-enol-lactone  (cytosol)
   Genes: 1599__SBML_DOT&SBML_DOT__peg_._551
2. 4-hydroxybenzoate,NADPH:oxygen oxidoreductase (1-hydroxylating, decarboxylating) (rxn00963_c), EC 1.14.13.64
   H2O + NADP + CO2 + Quinol => NADPH + O2 + 2 H+ + 4-Hydroxybenzoate  (cytosol)

Zeatin biosynthesis
1. 2-Isopentenyl-diphosphate:ATP delta2-isopentenyltransferase (rxn07841_c), EC 2.5.1.-, 2.5.1.112
   ATP + DMAPP <=> PPi + H+ + Isopentenyl-ATP  (cytosol)
   Genes: 1599__SBML_DOT&SBML_DOT__peg_._1272
2. 2-Isopentenyl-diphosphate:ADP delta2-isopentenyltransferase (rxn07842_c), EC 2.5.1.-, 2.5.1.112
   ADP + DMAPP <=> PPi + H+ + Isopentenyl-ADP  (cytosol)
   Genes: 1599__SBML_DOT&SBML_DOT__peg_._1272

Drug metabolism - other enzymes
1. 5-fluorouridine monophosphate:diphosphate phospho-alpha-D-ribosyl-transferase (rxn11759_c), EC 2.4.2.10
   PRPP + 5-FU <=> PPi + 5-Fluorouridine monophosphate  (cytosol)
   Genes: 1599__SBML_DOT&SBML_DOT__peg_._197
2. 5'-deoxy-5-fluorocytidine aminohydrolase (rxn11749_c), EC 3.5.4.5
   H2O + H+ + 5'-Deoxy-5-fluorocytidine <=> NH3 + Doxifluridine  (cytosol)
   Genes: 1599__SBML_DOT&SBML_DOT__peg_._212

C5-Branched dibasic acid metabolism
1. methyloxaloacetate carboxy-lyase (2-oxobutanoate-forming) (rxn00736_c), EC 4.1.1.3
   CO2 + 2-Oxobutyrate <=> H+ + Methyloxaloacetate  (cytosol)
   Genes: 1599__SBML_DOT&SBML_DOT__peg_._1464

Tyrosine metabolism
1. 4-Hydroxyphenylpyruvate:oxygen oxidoreductase (decarboxylating) (rxn00033_c), EC 1.2.3.13
   O2 + 2 p-hydroxyphenylpyruvate <=> 2 CO2 + 2 4-Hydroxyphenylacetate  (cytosol)
   Genes: 1599__SBML_DOT&SBML_DOT__peg_._1985 or 1599__SBML_DOT&SBML_DOT__peg_._549
2. 3,4-Dihydroxyphenylethyleneglycol:NAD+ oxidoreductase (rxn03333_c), EC 1.1.1.1
   NAD + 3,4-Dihydroxyphenylethyleneglycol <=> NADH + H+ + 3,4-Dihydroxymandelaldehyde  (cytosol)
   Genes: 1599__SBML_DOT&SBML_DOT__peg_._1447 or 1599__SBML_DOT&SBML_DOT__peg_._1861 or 1599__SBML_DOT&SBML_DOT__peg_._21 or 1599__SBML_DOT&SBML_DOT__peg_._639

sedoheptulose bisphosphate bypass
1. ATP:Sedoheptulose 7-phosphate 1-phosphotransferase (rxn01343_c), EC 2.7.1.11
   ATP + Sedoheptulose7-phosphate <=> ADP + H+ + Sedoheptulose 1,7-bisphosphate  (cytosol)
   Genes: 1599__SBML_DOT&SBML_DOT__peg_._1337 or 1599__SBML_DOT&SBML_DOT__peg_._2010

pentose phosphate pathway (oxidative branch) I
1. D-glucose-6-phosphate:NADP+ 1-oxidoreductase (rxn00604_c), EC 1.1.1.363, 1.1.1.49
   NADP + D-glucose-6-phosphate <=> NADPH + H+ + 6-phospho-D-glucono-1-5-lactone  (cytosol)
   Genes: 1599__SBML_DOT&SBML_DOT__peg_._1859

Monoterpenoid biosynthesis
1. geranyl-diphosphate diphosphate-lyase [(3R)-linalool-forming] (rxn07448_c), EC 4.2.3.26
   H2O + Geranyldiphosphate <=> PPi + H+ + Linalool  (cytosol)
   Genes: 1599__SBML_DOT&SBML_DOT__peg_._951

superpathway of pentose and pentitol degradation
1. D-Arabinonate hydro-lyase (rxn02172_c), EC 4.2.1.5
   D-Arabinonate <=> H2O + 2-Dehydro-3-deoxy-D-xylonate  (cytosol)
   Genes: 1599__SBML_DOT&SBML_DOT__peg_._1785

glycine betaine biosynthesis IV (from glycine)
1. S-adenosyl-L-methionine:sarcosine N-methyltransferase (rxn05010_c), EC 2.1.1.-, 2.1.1.156, 2.1.1.157
   S-Adenosyl-homocysteine + H+ + Dimethylglycine => S-Adenosyl-L-methionine + Sarcosine  (cytosol)

enterobacterial common antigen biosynthesis
1. UDP-N-acetyl-D-glucosamine:undecaprenyl-phosphate N-acetyl-D-glucosamine phosphotransferase (rxn08040_c), EC 2.7.8.33
   UDP-N-acetylglucosamine + Undecaprenylphosphate => UMP + Undecaprenyl diphospho N-acetyl-glucosamine  (cytosol)

L-leucine degradation I
1. 4-methyl-2-oxopentanoate:NAD+ oxidoreductase (CoA-mehtylpropanoylating) (rxn01207_c), EC 1.2.1.25
   NAD + CoA + 4MOP => NADH + CO2 + Isovaleryl-CoA  (cytosol)